Folate Metabolism in an organism or community that the file does not name
Subsystem of E. coli iJR904 (bioasp/meneco-pp), a genome-scale metabolic model of an organism or community that the file does not name. It holds 5 reactions.
The model file names no subsystems; reactions are grouped by the subsystem or pathway that their identifiers have in BiGG, VMH, KEGG or MetaCyc, so a group may be only a fragment of its pathway.

- Glycolaldehyde + H2O + NAD+ => 2 H+ + Glycolate C2H3O3 + NADH in the cytosol. Glycolaldehyde dehydrogenase (EC 1.2.1.21), no gene assigned.
- 5,10-Methylenetetrahydrofolate + NADP+ <=> 5,10-Methenyltetrahydrofolate + H+ + NADPH in the cytosol. Methylenetetrahydrofolate dehydrogenase (NADP) (EC 1.5.1.5), no gene assigned.
- H2O + 5,10-Methenyltetrahydrofolate <=> 10-Formyltetrahydrofolate in the cytosol. Methenyltetrahydrofolate cyclohydrolase (EC 1.5.1.15, 3.5.4.9), no gene assigned.
- 10-Formyltetrahydrofolate + H2O => H+ + 5,6,7,8-Tetrahydrofolate + Formate in the cytosol. Formyltetrahydrofolate deformylase (EC 3.5.1.10), no gene assigned.
- H+ + 5,10-Methylenetetrahydrofolate + NADH => NAD+ + 5-Methyltetrahydrofolate in the cytosol. 5,10-methylenetetrahydrofolate reductase (NADH) (EC 1.5.1.20), no gene assigned.